Cardiolipin Biosynthesis CL(20:4(5Z,8Z,11Z,14Z)/20:4(5Z,8Z,11Z,14Z)/22:5(7Z,10Z,13Z,16Z,19Z)/22:6(4Z,7Z,10Z,13Z,16Z,19Z)) (SMP0079924, PW080940)

Organism: Bos taurus
Category: Metabolic

Reactions and transport:
1. NADH + Dihydroxyacetone phosphate + Hydrogen Ion => NAD + Glycerol 3-phosphate; catalyst: Glycerol-3-phosphate dehydrogenase [NAD(+)], cytoplasmic (GPD1)
2. Arachidonyl-CoA + Glycerol 3-phosphate => Coenzyme A + LPA(20:4(5Z,8Z,11Z,14Z)/0:0); catalyst: Dihydroxyacetone phosphate acyltransferase (GNPAT)
3. LPA(20:4(5Z,8Z,11Z,14Z)/0:0) + Arachidonyl-CoA => Coenzyme A + PA(20:4(5Z,8Z,11Z,14Z)/20:4(5Z,8Z,11Z,14Z)); catalyst: 1-acyl-sn-glycerol-3-phosphate acyltransferase delta (AGPAT4)
4. Transport: PA(20:4(5Z,8Z,11Z,14Z)/20:4(5Z,8Z,11Z,14Z)) [Mitochondrial Outer Membrane] => PA(20:4(5Z,8Z,11Z,14Z)/20:4(5Z,8Z,11Z,14Z)) [Mitochondrial Inner Membrane]
5. Cytidine triphosphate + PA(20:4(5Z,8Z,11Z,14Z)/20:4(5Z,8Z,11Z,14Z)) => Pyrophosphate + CDP-DG(20:4(5Z,8Z,11Z,14Z)/20:4(5Z,8Z,11Z,14Z)); catalyst: Phosphatidate cytidylyltransferase 2 (CDS2); EC 2.7.7.41
6. CDP-DG(20:4(5Z,8Z,11Z,14Z)/20:4(5Z,8Z,11Z,14Z)) + Glycerol 3-phosphate => Cytidine monophosphate + PGP(20:4(5Z,8Z,11Z,14Z)/20:4(5Z,8Z,11Z,14Z)); catalyst: CDP-diacylglycerol--glycerol-3-phosphate 3-phosphatidyltransferase, mitochondrial (PGS1); EC 2.7.8.5
7. Water + PGP(20:4(5Z,8Z,11Z,14Z)/20:4(5Z,8Z,11Z,14Z)) => Phosphate + PG(20:4(5Z,8Z,11Z,14Z)/20:4(5Z,8Z,11Z,14Z)); catalyst: Protein tyrosine phosphatase, mitochondrial 1 (PTPMT1)
8. CDP-DG(22:5(7Z,10Z,13Z,16Z,19Z)/22:6(4Z,7Z,10Z,13Z,16Z,19Z)) + PG(20:4(5Z,8Z,11Z,14Z)/20:4(5Z,8Z,11Z,14Z)) => Cytidine monophosphate + CL(20:4(5Z,8Z,11Z,14Z)/20:4(5Z,8Z,11Z,14Z)/22:5(7Z,10Z,13Z,16Z,19Z)/22:6(4Z,7Z,10Z,13Z,16Z,19Z)); catalyst: CRLS1 protein (CRLS1)

Linked pathways:
Glycolysis via Dihydroxyacetone phosphate

Proteins:
Glycerol-3-phosphate dehydrogenase [NAD(+)], cytoplasmic (GPD1, Q5EA88); Phosphatidate cytidylyltransferase 2 (CDS2, A0JNC1); Dihydroxyacetone phosphate acyltransferase (GNPAT, A4IF87); CDP-diacylglycerol--glycerol-3-phosphate 3-phosphatidyltransferase, mitochondrial (PGS1, Q2KJ28); CRLS1 protein (CRLS1, A5PJS7); Protein tyrosine phosphatase, mitochondrial 1 (PTPMT1, Q2NKZ7); 1-acyl-sn-glycerol-3-phosphate acyltransferase delta (AGPAT4, Q5E9R2)

Metabolites:
Arachidonyl-CoA; CDP-DG(20:4(5Z,8Z,11Z,14Z)/20:4(5Z,8Z,11Z,14Z)); CDP-DG(22:5(7Z,10Z,13Z,16Z,19Z)/22:6(4Z,7Z,10Z,13Z,16Z,19Z)); CL(20:4(5Z,8Z,11Z,14Z)/20:4(5Z,8Z,11Z,14Z)/22:5(7Z,10Z,13Z,16Z,19Z)/22:6(4Z,7Z,10Z,13Z,16Z,19Z)); Coenzyme A; Cytidine monophosphate; Cytidine triphosphate; Dihydroxyacetone phosphate; Glycerol 3-phosphate; Hydrogen Ion; LPA(20:4(5Z,8Z,11Z,14Z)/0:0); NAD; NADH; PA(20:4(5Z,8Z,11Z,14Z)/20:4(5Z,8Z,11Z,14Z)); PG(20:4(5Z,8Z,11Z,14Z)/20:4(5Z,8Z,11Z,14Z)); PGP(20:4(5Z,8Z,11Z,14Z)/20:4(5Z,8Z,11Z,14Z)); Phosphate; Pyrophosphate; Water

Description:
Cardiolipin (CL) is an important component of the inner mitochondrial membrane where it constitutes about 20% of the total lipid composition. It is essential for the optimal function of numerous enzymes that are involved in mitochondrial energy metabolism. (Wikipedia) Cardiolipin biosynthesis occurs mainly in the mitochondria, but there also exists an alternative synthesis route for CDP-diacylglycerol that takes place in the endoplasmic reticulum. This second route may supplement this pathway. All membrane-localized enzymes are coloured dark green in the image. First, dihydroxyacetone phosphate (or glycerone phosphate) from glycolysis is used by the cytosolic enzyme glycerol-3-phosphate dehydrogenase [NAD(+)] to synthesize sn-glycerol 3-phosphate. Second, the mitochondrial outer membrane enzyme glycerol-3-phosphate acyltransferase esterifies an acyl-group to the sn-1 position of sn-glycerol 3-phosphate to form 1-acyl-sn-glycerol 3-phosphate (lysophosphatidic acid or LPA). Third, the enzyme 1-acyl-sn-glycerol-3-phosphate acyltransferase converts LPA into phosphatidic acid (PA or 1,2-diacyl-sn-glycerol 3-phosphate) by esterifying an acyl-group to the sn-2 position of the glycerol backbone. PA is then transferred to the inner mitochondrial membrane to continue cardiolipin synthesis. Fourth, magnesium-dependent phosphatidate cytidylyltransferase catalyzes the conversion of PA into CDP-diacylglycerol. Fifth, CDP-diacylglycerol--glycerol-3-phosphate 3-phosphatidyltransferase synthesizes phosphatidylglycerophosphate (PGP). Sixth, phosphatidylglycerophosphatase and protein-tyrosine phosphatase dephosphorylates PGP to form phosphatidylglycerol (PG). Last, cardiolipin synthase catalyzes the synthesis of cardiolipin by transferring a phosphatidyl group from a second CDP-diacylglycerol to PG. It requires a divalent metal cation cofactor.